Inorganic Sulfur Assimilation in Shewanella sediminis
Subsystem of Shewanella_sediminis_HAW-EB3_SEED_model (yw595/SEED), a genome-scale metabolic model of Shewanella sediminis. It holds 6 reactions and 11 genes.

1. ATP:sulfate adenylyltransferase, EC 2.7.7.4
   ATP + Sulfate + H+ <-> PPi + APS  (cytosol)
   Genes: (peg.2614 and peg.2615) or (peg.2639 and peg.2640)

2. ATP:adenylylsulfate 3'-phosphotransferase, EC 2.7.1.25
   ATP + APS <-> ADP + 3-phosphoadenylylsulfate  (cytosol)
   Genes: (peg.2612) or (peg.2637)

3. adenosine 3',5'-bisphosphate,sulfite:oxidized-thioredoxin oxidoreductase, EC 1.8.4.8
   3-phosphoadenylylsulfate + trdrd -> Adenosine 3-5-bisphosphate + Sulfite + trdox  (cytosol)
   Genes: peg.3380

4. Adenosine 3',5'-bisphosphate 3'(2')-phosphohydrolase, EC 3.1.3.7
   H2O + Adenosine 3-5-bisphosphate -> Phosphate + AMP + H+  (cytosol)
   Genes: peg.3891

5. hydrogen-sulfide:NADP+ oxidoreductase, EC 1.8.2.2
   3 NADPH + 4 H+ + Sulfite -> 3 H2O + 3 NADP + H2S  (cytosol)
   Genes: peg.3381 and peg.3382

6. Ferredoxin:NADP+ oxidoreductase, EC 1.18.1.2
   NADP + H+ + Reducedferredoxin <-> NADPH + Oxidizedferredoxin  (cytosol)
   Genes: peg.837

Genes: peg.3380, peg.2614, peg.2615, peg.2639, peg.2640, peg.837, peg.3891, peg.2612, peg.2637, peg.3381, peg.3382